GECKO model of The Consensus Genome-Scale Metabolic Model of Yeast (SchubertP/DeleteriousGenes): Transport [e, ce]
Organism: Saccharomyces cerevisiae S288C
4 reactions and 2 genes.

1. zymosterol transport (iso1) (tx_zymst_e2ce_iso1)
   zymosterol [extracellular] + 1.24738 ATP-dependent permease PDR11 [cytoplasm] → zymosterol [cell envelope]
   Genes: PDR11 [YIL013C]
   Evidence: PMID 12077145
   MetaNetX MNXR105285

2. zymosterol transport (iso1) (rev) (tx_zymst_e2ce_iso1_REV)
   zymosterol [cell envelope] + 1.24738 ATP-dependent permease PDR11 [cytoplasm] → zymosterol [extracellular]
   Genes: PDR11 [YIL013C]
   Evidence: PMID 12077145
   MetaNetX MNXR105285

3. zymosterol transport (iso2) (tx_zymst_e2ce_iso2)
   zymosterol [extracellular] + 1.22573 ATP-dependent permease AUS1 [cytoplasm] → zymosterol [cell envelope]
   Genes: AUS1 [YOR011W]
   Evidence: PMID 12077145
   MetaNetX MNXR105285

4. zymosterol transport (iso2) (rev) (tx_zymst_e2ce_iso2_REV)
   zymosterol [cell envelope] + 1.22573 ATP-dependent permease AUS1 [cytoplasm] → zymosterol [extracellular]
   Genes: AUS1 [YOR011W]
   Evidence: PMID 12077145
   MetaNetX MNXR105285